Path2Models BMID000000141376: Nitrogen metabolism
Organism: Phenylobacterium zucineum (strain HLK1)
22 reactions and 22 genes.
The model assigns no subsystems; reactions are grouped by the KEGG pathway of their KEGG reaction, so a group may be only a fragment of its pathway. Arrows are two-way because the pipeline did not curate directions.

reaction | equation | compartment | EC | gene rule | PMID
MNXR32767_i: L-Glutamate:ammonia ligase (ADP-forming) | H(+) + L-glutamine zwitterion + ADP + phosphate <=> NH4(+) + ATP + L-glutamate | intracellular | 6.3.1.2 | PHZ_c1572 | -
MNXR31609_i: L-Glutamate:NADP+ oxidoreductase (transaminating) | H(+) + 2-oxoglutarate + L-glutamine zwitterion + NADPH <=> NADP(+) + 2 L-glutamate | intracellular | 1.4.1.13 | PHZ_c0164 or PHZ_c0165 or PHZ_c2292 or PHZ_c2434 or PHZ_c2888 or PHZ_c3498 or PHZ_c0612 | -
MNXR31608_i: L-glutamate:NAD+ oxidoreductase (transaminating) | H(+) + NADH(2-) + 2-oxoglutarate + L-glutamine zwitterion <=> NAD(+) + 2 L-glutamate | intracellular | 1.4.1.14 | PHZ_c0164 or PHZ_c0165 or PHZ_c2292 or PHZ_c2434 or PHZ_c2888 or PHZ_c3498 or PHZ_c0612 | -
MNXR32818_i: L-glutamate:NAD+ oxidoreductase (deaminating) | H2O + NAD(+) + L-glutamate <=> H(+) + NADH(2-) + NH4(+) + 2-oxoglutarate | intracellular | 1.4.1.2, 1.4.1.3, 1.4.1.4 | PHZ_c3498 or PHZ_c2434 or PHZ_c2888 or PHZ_c0164 or PHZ_c0165 or PHZ_c2292 | -
MNXR33333_i: L-Glutamate:NADP+ oxidoreductase (deaminating) | H2O + NADP(+) + L-glutamate <=> H(+) + NH4(+) + 2-oxoglutarate + NADPH | intracellular | 1.4.1.13, 1.4.1.2, 1.4.1.3, 1.4.1.4 | PHZ_c2434 or PHZ_c2888 or PHZ_c0164 or PHZ_c0165 or PHZ_c2292 or PHZ_c3498 | -
MNXR55793_i: NIRBD-RXN.c | 5 H(+) + 3 NADH(2-) + nitrite <=> NH4(+) + 2 H2O + 3 NAD(+) | intracellular | 1.6.6.-, 1.7.1.4 | PHZ_c0969 or PHZ_c0970 | -
MNXR10236_i: nitrite:NAD+ oxidoreductase | H(+) + NADH(2-) + nitrate <=> nitrite + H2O + NAD(+) | intracellular | 1.17.3.2, 1.7.1.1, 1.7.1.2 | PHZ_c0685 or PHZ_c0686 or PHZ_c0687 or PHZ_c0688 or PHZ_c0971 | -
MNXR3817_i: nitrous-oxide:NAD+ oxidoreductase | H2O + dinitrogen oxide + NAD(+) <=> H(+) + NADH(2-) + 2 nitric oxide | intracellular | 1.7.1.14, 1.7.2.5, 1.7.99.7 | PHZ_c0619 | -
MNXR14661_i: nitric-oxide:ferricytochrome-c oxidoreductase | H2O + nitric oxide + ferricytochrome c <=> H(+) + nitrite + ferrocytochrome c | intracellular | 1.7.2.1 | PHZ_c0614 | -
MNXR14561_i: nitrous-oxide:ferricytochrome-c oxidoreductase | H2O + 2 ferricytochrome c + dinitrogen oxide <=> 2 H(+) + 2 nitric oxide + 2 ferrocytochrome c | intracellular | 1.7.2.5 | PHZ_c0619 | -
MNXR16264_i: ammonia:ferricytochrome-c oxidoreductase | 6 H(+) + nitrite + 6 ferrocytochrome c <=> NH4(+) + 2 H2O + 6 ferricytochrome c | intracellular | 1.7.2.2 | PHZ_c0969 or PHZ_c0970 | -
MNXR55794_i: Nitrite reductase (NAD(P)H) | 5 H(+) + nitrite + 3 NADPH <=> NH4(+) + 2 H2O + 3 NADP(+) | intracellular | 1.7.1.4 | PHZ_c0969 or PHZ_c0970 | -
MNXR6576_i: nitrite:NADP+ oxidoreductase | H(+) + nitrate + NADPH <=> nitrite + H2O + NADP(+) | intracellular | 1.7.1.1, 1.7.1.2, 1.7.1.3 | PHZ_c0685 or PHZ_c0686 or PHZ_c0687 or PHZ_c0688 or PHZ_c0971 | -
MNXR9366_i: nitrous-oxide:NADP+ oxidoreductase | H2O + NADP(+) + dinitrogen oxide <=> H(+) + 2 nitric oxide + NADPH | intracellular | 1.7.1.14, 1.7.2.5 | PHZ_c0619 | -
MNXR59187_i: nitric-oxide:oxidized azurin oxidoreductase | H2O + nitric oxide + an oxidized azurin <=> H(+) + nitrite + a reduced azurin | intracellular | 1.7.2.1 | PHZ_c0614 | -
MNXR56726_i: nitrite:acceptor oxidoreductase | nitrite + H2O + an oxidized electron acceptor <=> nitrate + AH2 | intracellular | 1.7.99.4 | PHZ_c0685 or PHZ_c0686 or PHZ_c0687 or PHZ_c0688 or PHZ_c0971 | -
MNXR7602_i: nitrite:ferredoxin oxidoreductase | nitrite + 2 oxidized ferredoxin + H2O <=> 2 reduced ferredoxin + nitrate | intracellular | 1.7.7.2 | PHZ_c0685 or PHZ_c0686 or PHZ_c0687 or PHZ_c0688 or PHZ_c0971 | -
MNXR56716_i: Ammonia:ferredoxin oxidoreductase | 7 H(+) + nitrite + 6 reduced ferredoxin <=> NH4(+) + 6 oxidized ferredoxin + 2 H2O | intracellular | 1.7.7.1 | PHZ_c0969 or PHZ_c0970 | -
MNXR19023_i: R09809 | H2O + dinitrogen oxide <=> NH4(+) + nitric oxide | intracellular | 1.7.1.14 | PHZ_c0619 | -
MNXR19022_i: R09808 | dinitrogen oxide + dinitrogen <=> hydrogen azide + nitric oxide | intracellular | 1.7.1.14 | PHZ_c0619 | -
MNXR59104_i: ethylnitronate:oxygen 2-oxidoreductase (nitrite-forming) | H(+) + nitrite + H2O + flavin mononucleotide + acetaldehyde <=> FMNH2 + nitroethane + dioxygen | intracellular | 1.13.12.16 | PHZ_c0749 or PHZ_c0992 or PHZ_c1099 or PHZ_c2518 | -
MNXR2856_i: carbonate hydro-lyase (carbon-dioxide-forming) | H(+) + bicarbonate <=> CO(2) + H2O | intracellular | 1.6.5.4, 4.2.1.1 | PHZ_c0315 | -